Chloroalkane and chloroalkene degradation - Burkholderia pseudomallei MSHR305
KEGG pathway bpse00625
Organism: Burkholderia pseudomallei MSHR305 (Prokaryotes > Bacteria > Betaproteobacteria > Burkholderia)
Projected from a reference pathway through KEGG orthologs, so not all of it need apply to this organism.
Class: Metabolism > Xenobiotics biodegradation and metabolism

[Reactions]
  Formaldehyde => Formate. Formaldehyde + NAD+ + H2O <=> Formate + NADH + H+ (R00604, EC 1.2.1.46). Catalysed by glutathione-independent formaldehyde dehydrogenase: fdhA (BDL_3773).
  Chloroacetaldehyde => Chloroacetic acid. Chloroacetaldehyde + NAD+ + H2O <=> Chloroacetic acid + NADH + H+ (R05286, EC 1.2.1.3). Catalysed by aldehyde dehydrogenase (NAD+): BDL_1016, BDL_98.
  Chloroacetic acid => Glycolate. Chloroacetic acid + H2O <=> Glycolate + Hydrochloric acid (R05287, EC 3.8.1.2, 3.8.1.3). Catalysed by 2-haloacid dehalogenase: dehII (BDL_3357), dehII (BDL_5273); haloacetate dehalogenase: BDL_1653.
  trans-3-Chloro-2-propene-1-ol => trans-3-Chloroallyl aldehyde. trans-3-Chloro-2-propene-1-ol + NAD+ <=> trans-3-Chloroallyl aldehyde + NADH + H+ (R05233, EC 1.1.1.1). Catalysed by S-(hydroxymethyl)glutathione dehydrogenase / alcohol dehydrogenase: BDL_1207; alcohol dehydrogenase, propanol-preferring: BDL_5323, BDL_5352; alcohol dehydrogenase: BDL_166.
  trans-3-Chloroallyl aldehyde => trans-3-Chloroacrylic acid. trans-3-Chloroallyl aldehyde + H2O <=> trans-3-Chloroacrylic acid + 2 H+ (R05237, EC 1.2.1.3). Catalysed by aldehyde dehydrogenase (NAD+): BDL_1016, BDL_98.
  cis-3-Chloro-2-propene-1-ol => cis-3-Chloroallyl aldehyde. cis-3-Chloro-2-propene-1-ol + NAD+ <=> cis-3-Chloroallyl aldehyde + NADH + H+ (R05234, EC 1.1.1.1). Catalysed by S-(hydroxymethyl)glutathione dehydrogenase / alcohol dehydrogenase: BDL_1207; alcohol dehydrogenase, propanol-preferring: BDL_5323, BDL_5352; alcohol dehydrogenase: BDL_166.
  cis-3-Chloroallyl aldehyde => cis-3-Chloroacrylic acid. cis-3-Chloroallyl aldehyde + H2O <=> cis-3-Chloroacrylic acid + 2 H+ (R05238, EC 1.2.1.3). Catalysed by aldehyde dehydrogenase (NAD+): BDL_1016, BDL_98.
